One subsystem of blankName (saracardoso/Metabolic_Models), a genome-scale metabolic model of Homo sapiens: 16 reactions and 9 genes.

1. MAR01535, EC 1.3.1.72
   H+ + lanosterol + NADPH -> 24,25-dihydrolanosterol + NADP+  (cytosol)
   Genes: DHCR24 Closed in the default model.

2. MAR01536, EC 1.14.13.70
   24,25-dihydrolanosterol + H+ + NADPH + O2 -> 4,4-dimethyl-14alpha-hydroxymethyl-5alpha-cholesta-8-en-3beta-ol + H2O + NADP+  (cytosol)
   Genes: CYP51A1 Closed in the default model.

3. MAR01538, EC 1.14.13.70
   4,4-dimethyl-14alpha-hydroxymethyl-5alpha-cholesta-8-en-3beta-ol + H+ + NADPH + O2 -> 4,4-dimethyl-14alpha-formyl-5alpha-cholesta-8-en-3beta-ol + 2 H2O + NADP+  (cytosol)
   Genes: CYP51A1 Closed in the default model.

4. MAR01539, EC 1.14.13.70
   4,4-dimethyl-14alpha-formyl-5alpha-cholesta-8-en-3beta-ol + NADPH + O2 -> 4,4-dimethyl-5alpha-cholesta-8,14-dien-3-beta-ol + formate + H2O + NADP+  (cytosol)
   Genes: CYP51A1 Closed in the default model.

5. MAR01540, EC 1.3.1.70
   4,4-dimethyl-5alpha-cholesta-8,14-dien-3-beta-ol + H+ + NADPH -> 4,4-dimethyl-5alpha-cholesta-8-en-3-beta-ol + NADP+  (cytosol)
   Genes: LBR or TM7SF2
   Evidence: PMID 11111101 Closed in the default model.

6. MAR01543, EC 1.14.13.72
   4,4-dimethyl-5alpha-cholesta-8-en-3-beta-ol + H+ + NADPH + O2 -> 4alpha-hydroxymethyl-4beta-methyl-5alpha-cholesta-8-en-3beta-ol + H2O + NADP+  (cytosol)
   Genes: MSMO1 or FAXDC2 Closed in the default model.

7. MAR01544, EC 1.14.13.72
   4alpha-hydroxymethyl-4beta-methyl-5alpha-cholesta-8-en-3beta-ol + H+ + NADPH + O2 -> 4alpha-formyl-4beta-methyl-5alpha-cholesta-8-en-3beta-ol + 2 H2O + NADP+  (cytosol)
   Genes: MSMO1 or FAXDC2 Closed in the default model.

8. MAR01545, EC 1.14.13.72
   4alpha-formyl-4beta-methyl-5alpha-cholesta-8-en-3beta-ol + H+ + NADPH + O2 -> 4alpha-carboxy-4beta-methyl-5alpha-cholesta-8-en-3beta-ol + H2O + NADP+  (cytosol)
   Genes: MSMO1 or FAXDC2 Closed in the default model.

9. MAR01546, EC 1.1.1.170
   4alpha-carboxy-4beta-methyl-5alpha-cholesta-8-en-3beta-ol + NADP+ -> 4alpha-methyl-5alpha-cholesta-8-en-3-one + CO2 + H+ + NADPH  (cytosol)
   Genes: NSDHL Closed in the default model.

10. MAR01547, EC 1.1.1.270
   4alpha-methyl-5alpha-cholesta-8-en-3-one + H+ + NADPH -> 4alpha-methyl-cholesta-8-enol + NADP+  (cytosol)
   Genes: HSD17B7 Closed in the default model.

11. MAR01548, EC 1.14.13.72
   4alpha-methyl-cholesta-8-enol + H+ + NADPH + O2 -> 4alpha-hydroxymethyl-5alpha-cholesta-8-en-3beta-ol + H2O + NADP+  (cytosol)
   Genes: MSMO1 or FAXDC2 Closed in the default model.

12. MAR01549, EC 1.14.13.72
   4alpha-hydroxymethyl-5alpha-cholesta-8-en-3beta-ol + H+ + NADPH + O2 -> 4alpha-formyl-5alpha-cholesta-8-en-3beta-ol + 2 H2O + NADP+  (cytosol)
   Genes: MSMO1 or FAXDC2 Closed in the default model.

13. MAR01550, EC 1.14.13.72
   4alpha-formyl-5alpha-cholesta-8-en-3beta-ol + H+ + NADPH + O2 -> 4alpha-carboxy-5alpha-cholesta-8-en-3beta-ol + H2O + NADP+  (cytosol)
   Genes: MSMO1 or FAXDC2 Closed in the default model.

14. MAR01551, EC 1.1.1.170
   4alpha-carboxy-5alpha-cholesta-8-en-3beta-ol + NADP+ -> 5alpha-cholesta-8-en-3-one + CO2 + H+ + NADPH  (cytosol)
   Genes: NSDHL Closed in the default model.

15. MAR01552, EC 1.1.1.270
   5alpha-cholesta-8-en-3-one + H+ + NADPH -> cholestenol + NADP+  (cytosol)
   Genes: HSD17B7 Closed in the default model.

16. MAR01553, EC 5.3.3.5
   cholestenol -> lathosterol  (cytosol)
   Genes: EBP
   Evidence: PMID 11111101, 12133002, 4475632, 5810070

Genes: DHCR24, CYP51A1, LBR, TM7SF2, MSMO1, FAXDC2, NSDHL, HSD17B7, EBP

Subsystem: Cholesterol biosynthesis 3 (Kandustch-Russell pathway)